# Metabolic pathways - Rhodobacterales bacterium HKCCA1288 (part 6 of 7)
KEGG pathway rbx01100
Organism: Rhodobacterales bacterium HKCCA1288 (Prokaryotes > Bacteria > Alphaproteobacteria > unclassified Rhodobacterales)
The steps and any description are KEGG's general ones. This genome's genes are matched to them by orthology.

Further reactions
Cob(II)yrinate a,c diamide <=> Cob(I)yrinate a,c diamide. 2 Cob(II)yrinate a,c diamide + Reduced FMN <=> 2 Cob(I)yrinate a,c diamide + FMN + 2 H+ (R05218, EC 1.16.8.-). Catalysed by cob(II)yrinic acid a,c-diamide reductase: I3V23_02920.
Cob(I)yrinate a,c diamide <=> Adenosyl cobyrinate a,c diamide. Cob(I)yrinate a,c diamide + ATP <=> Adenosyl cobyrinate a,c diamide + Triphosphate (R05220, EC 2.5.1.17). Catalysed by cob(I)alamin adenosyltransferase: I3V23_10390; cob(I)alamin adenosyltransferase: cobO.
Phytyl diphosphate <=> Geranylgeranyl diphosphate. Geranylgeranyl diphosphate + 3 H+ + 3 NADPH <=> Phytyl diphosphate + 3 NADP+ (R02063, EC 1.3.1.83). Catalysed by geranylgeranyl diphosphate/geranylgeranyl-bacteriochlorophyllide a reductase: I3V23_09445.
1-(5'-Phosphoribosyl)-5-amino-4-imidazolecarboxamide <=> 5-Amino-4-imidazolecarboxyamide. 1-(5'-Phosphoribosyl)-5-amino-4-imidazolecarboxamide + Diphosphate <=> 5-Amino-4-imidazolecarboxyamide + 5-Phospho-alpha-D-ribose 1-diphosphate (R04378, EC 2.4.2.7). Catalysed by adenine phosphoribosyltransferase: I3V23_05055.
Hypoxanthine <=> Deoxyinosine. Deoxyinosine + Orthophosphate <=> Hypoxanthine + 2-Deoxy-D-ribose 1-phosphate (R02748, EC 2.4.2.1). Catalysed by purine-nucleoside phosphorylase: I3V23_11230.
IMP <=> Hypoxanthine. IMP + Diphosphate <=> Hypoxanthine + 5-Phospho-alpha-D-ribose 1-diphosphate (R01132, EC 2.4.2.8). Catalysed by hypoxanthine phosphoribosyltransferase: hpt.
all-trans-Neurosporene <=> Chloroxanthin. all-trans-Neurosporene + H2O <=> Chloroxanthin (R07532, EC 4.2.1.131). Catalysed by carotenoid 1,2-hydratase: I3V23_09365.
Chloroxanthin <=> 3,4-Dihydrospheroidene. Chloroxanthin + S-Adenosyl-L-methionine <=> 3,4-Dihydrospheroidene + S-Adenosyl-L-homocysteine (R07533, EC 2.1.1.210). Catalysed by demethylspheroidene O-methyltransferase: I3V23_09380.
Chloroxanthin <=> Demethylspheroidene (R07534, EC 1.3.99.27). Catalysed by 1-hydroxycarotenoid 3,4-desaturase: crtI.
Demethylspheroidene <=> Spheroidene. Demethylspheroidene + S-Adenosyl-L-methionine <=> Spheroidene + S-Adenosyl-L-homocysteine (R07535, EC 2.1.1.210). Catalysed by demethylspheroidene O-methyltransferase: I3V23_09380.
Spheroidene <=> Hydroxyspheroidene. Spheroidene + H2O <=> Hydroxyspheroidene (R07536, EC 4.2.1.131). Catalysed by carotenoid 1,2-hydratase: I3V23_09365.
Hydroxyspheroidene <=> Hydroxyspheroidenone. Hydroxyspheroidene + 2 Oxygen + 4 Reduced ferredoxin + 4 H+ <=> Hydroxyspheroidenone + 3 H2O + 4 Oxidized ferredoxin (R07538, EC 1.14.15.9). Catalysed by spheroidene monooxygenase: I3V23_09560.
Spheroidene <=> Spheroidenone. Spheroidene + 2 Oxygen + 4 Reduced ferredoxin + 4 H+ <=> Spheroidenone + 3 H2O + 4 Oxidized ferredoxin (R07537, EC 1.14.15.9). Catalysed by spheroidene monooxygenase: I3V23_09560.
Spheroidenone <=> Hydroxyspheroidenone. Spheroidenone + H2O <=> Hydroxyspheroidenone (R07539, EC 4.2.1.131). Catalysed by carotenoid 1,2-hydratase: I3V23_09365.
Dimethylallyl diphosphate <=> tRNA containing 6-isopentenyladenosine. Dimethylallyl diphosphate + tRNA adenine <=> Diphosphate + tRNA containing 6-isopentenyladenosine (R01122, EC 2.5.1.75). Catalysed by tRNA dimethylallyltransferase: miaA (I3V23_03055).
alpha-D-Glucose <=> D-Fructose (R00878, EC 5.3.1.5). Catalysed by xylose isomerase: I3V23_02030.
D-Fructose <=> D-Fructose 6-phosphate. ATP + D-Fructose <=> ADP + D-Fructose 6-phosphate (R00760, EC 2.7.1.4). Catalysed by fructokinase: I3V23_04580.
D-Fructose 1-phosphate <=> Glycerone phosphate. D-Fructose 1-phosphate <=> Glycerone phosphate + D-Glyceraldehyde (R02568, EC 4.1.2.13). Catalysed by fructose-bisphosphate aldolase, class I: I3V23_01925; fructose-bisphosphate aldolase, class II: I3V23_02135, I3V23_09060.
D-Mannose <=> D-Mannose 6-phosphate. Protein N(pi)-phospho-L-histidine + D-Mannose <=> Protein histidine + D-Mannose 6-phosphate (R02630, EC 2.7.1.191). Catalysed by mannose PTS system EIIA component: I3V23_10355.
beta-D-Glucose <=> beta-D-Glucose 6-phosphate. ATP + beta-D-Glucose <=> ADP + beta-D-Glucose 6-phosphate (R01600, EC 2.7.1.2). Catalysed by glucokinase: I3V23_03260.
CTP <=> CMP. CTP + H2O <=> CMP + Diphosphate (R00515, EC 3.6.1.9, 3.6.1.-). Catalysed by nucleoside triphosphate diphosphatase: mazG; nucleoside triphosphate pyrophosphatase: maf (I3V23_09310), maf (I3V23_12620).
CMP <=> Cytidine. CMP + H2O <=> Cytidine + Orthophosphate (R00511, EC 3.1.3.5). Catalysed by 5'/3'-nucleotidase: surE.
Cytidine <=> Uridine. Cytidine + H2O <=> Uridine + Ammonia (R01878, EC 3.5.4.5). Catalysed by cytidine deaminase: I3V23_12260.
Uracil <=> Pseudouridine 5'-phosphate. Uracil + D-Ribose 5-phosphate <=> Pseudouridine 5'-phosphate + H2O (R01055, EC 4.2.1.70). Catalysed by pseudouridylate synthase: I3V23_02710.
CDP <=> CMP. ATP + CMP <=> ADP + CDP (R00512, EC 2.7.4.25). Catalysed by CMP/dCMP kinase: I3V23_10855.
dCTP <=> dUTP. dCTP + H2O <=> dUTP + Ammonia (R02325, EC 3.5.4.13). Catalysed by dCTP deaminase: I3V23_03705.
dUDP <=> dUMP. ATP + dUMP <=> ADP + dUDP (R02098, EC 2.7.4.9). Catalysed by dTMP kinase: tmk.
D-Lysine <=> 6-Amino-2-oxohexanoate. D-Lysine + 2-Oxo acid <=> 6-Amino-2-oxohexanoate + D-Amino acid (R02851, EC 2.6.1.21). Catalysed by D-alanine transaminase: I3V23_08535.
L-Serine <=> Dehydroalanine. L-Serine <=> Dehydroalanine + H2O (R00590, EC 4.3.1.17). Catalysed by L-serine dehydratase: I3V23_08120.
L-Serine <=> 5,10-Methylenetetrahydromethanopterin. L-Serine + 5,6,7,8-Tetrahydromethanopterin <=> 5,10-Methylenetetrahydromethanopterin + Glycine + H2O (R09099, EC 2.1.2.1). Catalysed by glycine hydroxymethyltransferase: I3V23_12235.
Chitobiose <=> N-Acetyl-D-glucosamine. Chitobiose + H2O <=> 2 N-Acetyl-D-glucosamine (R00022, EC 3.2.1.52). Catalysed by beta-N-acetylhexosaminidase: I3V23_02375.
Uroporphyrinogen I <=> Coproporphyrinogen I. Uroporphyrinogen I <=> Coproporphyrinogen I + 4 CO2 (R04972, EC 4.1.1.37). Catalysed by uroporphyrinogen decarboxylase: I3V23_07100.
Protoporphyrin <=> Magnesium protoporphyrin. ATP + Protoporphyrin + Magnesium cation + H2O <=> ADP + Orthophosphate + Magnesium protoporphyrin + 2 H+ (R03877, EC 6.6.1.1). Catalysed by magnesium chelatase subunit H: I3V23_09485; magnesium chelatase subunit D: I3V23_09550; magnesium chelatase subunit I: bchI (I3V23_09555).
Magnesium protoporphyrin <=> Magnesium protoporphyrin monomethyl ester. S-Adenosyl-L-methionine + Magnesium protoporphyrin <=> S-Adenosyl-L-homocysteine + Magnesium protoporphyrin monomethyl ester (R04237, EC 2.1.1.11). Catalysed by magnesium-protoporphyrin O-methyltransferase: I3V23_09495.
Links NADPH + Magnesium protoporphyrin monomethyl ester and NADP+ + Divinylprotochlorophyllide. Magnesium protoporphyrin monomethyl ester + 3 NADPH + 3 H+ + 3 Oxygen <=> Divinylprotochlorophyllide + 3 NADP+ + 5 H2O (R10068, EC 1.14.13.81). Catalysed by magnesium-protoporphyrin IX monomethyl ester (oxidative) cyclase: acsF (I3V23_09525).
Divinylprotochlorophyllide <=> Protochlorophyllide. Divinylprotochlorophyllide + 2 H+ <=> Protochlorophyllide (R06271). Catalysed by divinyl protochlorophyllide a 8-vinyl-reductase: bchJ (I3V23_02505).
Chlorophyllide <=> Chlorophyll a. Chlorophyllide + Phytyl diphosphate <=> Chlorophyll a + Diphosphate (R06284, EC 2.5.1.62). Catalysed by chlorophyll/bacteriochlorophyll a synthase: chlG (I3V23_09455).
Protochlorophyllide <=> Chlorophyllide. Chlorophyllide + Oxidized ferredoxin + 2 ADP + 2 Orthophosphate <=> Protochlorophyllide + Reduced ferredoxin + 2 ATP + 2 H2O (R06282, EC 1.3.7.7). Catalysed by light-independent protochlorophyllide reductase subunit L: I3V23_09490; light-independent protochlorophyllide reductase subunit N: I3V23_09475; light-independent protochlorophyllide reductase subunit B: I3V23_09480.
Heme <=> Heme O. Heme + H2O + trans,trans-Farnesyl diphosphate <=> Heme O + Diphosphate (R07411, EC 2.5.1.141). Catalysed by heme o synthase: I3V23_00475.
Heme O <=> Heme A. Heme O + H2O + 2 Acceptor <=> Heme A + 2 Reduced acceptor (R07412, EC 1.17.99.9). Catalysed by heme a synthase: I3V23_03290.
Hydroxyproline <=> L-1-Pyrroline-3-hydroxy-5-carboxylate. Hydroxyproline + NAD+ <=> L-1-Pyrroline-3-hydroxy-5-carboxylate + NADH + H+ (R03291, EC 1.5.1.2). Catalysed by pyrroline-5-carboxylate reductase: I3V23_05915.
Hydroxyproline <=> L-1-Pyrroline-3-hydroxy-5-carboxylate. Hydroxyproline + NADP+ <=> L-1-Pyrroline-3-hydroxy-5-carboxylate + NADPH + H+ (R03293, EC 1.5.1.2). Catalysed by pyrroline-5-carboxylate reductase: I3V23_05915.
alpha-D-Ribose 1-phosphate <=> D-Ribose 5-phosphate (R01057, EC 5.4.2.2, 5.4.2.7). Catalysed by phosphopentomutase: I3V23_12270; phosphomannomutase / phosphoglucomutase: I3V23_11010.
UMP <=> UTP. UTP + H2O <=> UMP + Diphosphate (R00662, EC 3.6.1.9, 3.6.1.-). Catalysed by nucleoside triphosphate diphosphatase: mazG; nucleoside triphosphate pyrophosphatase: maf.
UMP <=> Uridine. UMP + H2O <=> Uridine + Orthophosphate (R00963, EC 3.1.3.5). Catalysed by 5'/3'-nucleotidase: surE.
UMP <=> Uracil. UMP + Diphosphate <=> Uracil + 5-Phospho-alpha-D-ribose 1-diphosphate (R00966, EC 2.4.2.9). Catalysed by uracil phosphoribosyltransferase: upp (I3V23_12285).
Thiamin diphosphate <=> Thiamin triphosphate. Thiamin diphosphate + ADP <=> Thiamin triphosphate + AMP (R11319, EC 2.7.4.3). Catalysed by adenylate kinase: I3V23_10615, I3V23_10940.
Inositol 1-phosphate <=> myo-Inositol. Inositol 1-phosphate + H2O <=> myo-Inositol + Orthophosphate (R01185, EC 3.1.3.25). Catalysed by myo-inositol-1(or 4)-monophosphatase: I3V23_06105, I3V23_08200.
myo-Inositol <=> 2,4,6/3,5-Pentahydroxycyclohexanone. myo-Inositol + NAD+ <=> 2,4,6/3,5-Pentahydroxycyclohexanone + NADH + H+ (R01183, EC 1.1.1.18). Catalysed by myo-inositol 2-dehydrogenase / D-chiro-inositol 1-dehydrogenase: iolG (I3V23_00670), I3V23_00695, I3V23_12710, I3V23_12770.
2,4,6/3,5-Pentahydroxycyclohexanone <=> 3D-3,5/4-Trihydroxycyclohexane-1,2-dione. 2,4,6/3,5-Pentahydroxycyclohexanone <=> 3D-3,5/4-Trihydroxycyclohexane-1,2-dione + H2O (R02782, EC 4.2.1.44). Catalysed by inosose dehydratase: I3V23_02115, iolE (I3V23_02185).
3D-3,5/4-Trihydroxycyclohexane-1,2-dione <=> 5-Deoxy-D-glucuronate. 3D-3,5/4-Trihydroxycyclohexane-1,2-dione + H2O <=> 5-Deoxy-D-glucuronate (R08603, EC 3.7.1.22). Catalysed by 3D-(3,5/4)-trihydroxycyclohexane-1,2-dione acylhydrolase (decyclizing): iolD (I3V23_02180).
5-Deoxy-D-glucuronate <=> 2-Deoxy-5-keto-D-gluconic acid (R08503, EC 5.3.1.30). Catalysed by 5-deoxy-glucuronate isomerase: iolB (I3V23_00660), I3V23_02130.
Menaquinone <=> Menaquinol. Menaquinone + H+ + NADH <=> Menaquinol + NAD+ (R02964, EC 1.6.5.2). Catalysed by NAD(P)H dehydrogenase (quinone): I3V23_12650.
2-Polyprenyl-6-methoxyphenol <=> 2-Polyprenyl-6-methoxy-1,4-benzoquinone. 2-Polyprenyl-6-methoxyphenol + Oxygen <=> 2-Polyprenyl-6-methoxy-1,4-benzoquinone + H2O (R08773, EC 1.14.13.-). Catalysed by 2-octaprenyl-6-methoxyphenol hydroxylase: I3V23_00110, I3V23_08070.
2-Polyprenyl-6-methoxy-1,4-benzoquinone <=> 2-Polyprenyl-3-methyl-6-methoxy-1,4-benzoquinone. 2-Polyprenyl-6-methoxy-1,4-benzoquinone + S-Adenosyl-L-methionine <=> 2-Polyprenyl-3-methyl-6-methoxy-1,4-benzoquinone + S-Adenosyl-L-homocysteine (R08774). Catalysed by demethylmenaquinone methyltransferase / 2-methoxy-6-polyprenyl-1,4-benzoquinol methylase: ubiE.
Links Ubiquinol and Ubiquinone. 2 Ubiquinol + Oxygen + 4 H+ <=> 2 Ubiquinone + 2 H2O + 4 H+ (R11325, EC 7.1.1.7). Catalysed by cytochrome bd ubiquinol oxidase subunit I: I3V23_10865; cytochrome bd ubiquinol oxidase subunit II: I3V23_10870.
meso-2,6-Diaminoheptanedioate <=> UDP-N-acetylmuramoyl-L-alanyl-gamma-D-glutamyl-meso-2,6-diaminopimelate. ATP + UDP-N-acetylmuramoyl-L-alanyl-D-glutamate + meso-2,6-Diaminoheptanedioate <=> ADP + Orthophosphate + UDP-N-acetylmuramoyl-L-alanyl-gamma-D-glutamyl-meso-2,6-diaminopimelate (R02788, EC 6.3.2.13). Catalysed by UDP-N-acetylmuramoyl-L-alanyl-D-glutamate--2,6-diaminopimelate ligase: I3V23_00030.
UDP-N-acetylmuramoyl-L-alanyl-gamma-D-glutamyl-meso-2,6-diaminopimelate <=> UDP-N-acetylmuramoyl-L-alanyl-D-glutamyl-6-carboxy-L-lysyl-D-alanyl-D-alanine. ATP + UDP-N-acetylmuramoyl-L-alanyl-gamma-D-glutamyl-meso-2,6-diaminopimelate + D-Alanyl-D-alanine <=> ADP + Orthophosphate + UDP-N-acetylmuramoyl-L-alanyl-D-glutamyl-6-carboxy-L-lysyl-D-alanyl-D-alanine (R04617, EC 6.3.2.10). Catalysed by UDP-N-acetylmuramoyl-tripeptide--D-alanyl-D-alanine ligase: murF (I3V23_00035).
UDP-N-acetylmuramoyl-L-alanyl-D-glutamyl-6-carboxy-L-lysyl-D-alanyl-D-alanine <=> Undecaprenyl-diphospho-N-acetylmuramoyl-L-alanyl-D-glutamyl-meso-2,6-diaminopimeloyl-D-alanyl-D-alanine. UDP-N-acetylmuramoyl-L-alanyl-D-glutamyl-6-carboxy-L-lysyl-D-alanyl-D-alanine + di-trans,poly-cis-Undecaprenyl phosphate <=> UMP + Undecaprenyl-diphospho-N-acetylmuramoyl-L-alanyl-D-glutamyl-meso-2,6-diaminopimeloyl-D-alanyl-D-alanine (R05630, EC 2.7.8.13). Catalysed by phospho-N-acetylmuramoyl-pentapeptide-transferase: I3V23_00040.
Undecaprenyl-diphospho-N-acetylmuramoyl-L-alanyl-D-glutamyl-meso-2,6-diaminopimeloyl-D-alanyl-D-alanine <=> Undecaprenyl-diphospho-N-acetylmuramoyl-(N-acetylglucosamine)-L-alanyl-D-glutamyl-meso-2,6-diaminopimeloyl-D-alanyl-D-alanine. Undecaprenyl-diphospho-N-acetylmuramoyl-L-alanyl-D-glutamyl-meso-2,6-diaminopimeloyl-D-alanyl-D-alanine + UDP-N-acetyl-alpha-D-glucosamine <=> Undecaprenyl-diphospho-N-acetylmuramoyl-(N-acetylglucosamine)-L-alanyl-D-glutamyl-meso-2,6-diaminopimeloyl-D-alanyl-D-alanine + UDP (R05032, EC 2.4.1.227). Catalysed by UDP-N-acetylglucosamine--N-acetylmuramyl-(pentapeptide) pyrophosphoryl-undecaprenol N-acetylglucosamine transferase: I3V23_00055.
UDP-glucose <=> D-Glucose 1-phosphate. UDP-glucose + H2O <=> UMP + D-Glucose 1-phosphate (R00287, EC 3.6.1.9). Catalysed by nucleoside triphosphate diphosphatase: mazG.
Sucrose <=> D-Glucose + D-Fructose. Sucrose + H2O <=> D-Fructose + D-Glucose (R00801, EC 3.2.1.20). Catalysed by alpha-glucosidase: I3V23_03230.
Cellobiose <=> D-Glucose. Cellobiose + H2O <=> 2 D-Glucose (R00306, EC 3.2.1.21). Catalysed by beta-glucosidase: I3V23_03255.
Cellodextrin <=> Cellobiose. Cellodextrin + (n-2) H2O <=> (n-2) D-Glucose + Cellobiose (R02887, EC 3.2.1.21). Catalysed by beta-glucosidase: I3V23_03255.
beta-D-Glucoside <=> D-Glucose. beta-D-Glucoside + H2O <=> D-Glucose + ROH (R03527, EC 3.2.1.21). Catalysed by beta-glucosidase: I3V23_03255.
D-Glucuronolactone <=> D-Glucarate. D-Glucuronolactone + NAD+ + 2 H2O <=> D-Glucarate + NADH + H+ (R02957, EC 1.2.1.3). Catalysed by aldehyde dehydrogenase (NAD+): I3V23_06945.
2,5-Dioxopentanoate <=> 2-Oxoglutarate. 2,5-Dioxopentanoate + NAD+ + H2O <=> 2-Oxoglutarate + NADH + H+ (R11768, EC 1.2.1.-). Catalysed by alpha-ketoglutaric semialdehyde dehydrogenase: I3V23_00795.
O-Succinyl-L-homoserine <=> 2-Oxobutanoate. O-Succinyl-L-homoserine + H2O <=> 2-Oxobutanoate + Succinate + Ammonia (R00999, EC 2.5.1.48). Catalysed by cystathionine gamma-synthase: I3V23_02645.
O-Succinyl-L-homoserine <=> L-Homocysteine. O-Succinyl-L-homoserine + Hydrogen sulfide <=> L-Homocysteine + Succinate (R01288, EC 2.5.1.48, 2.5.1.-). Catalysed by cystathionine gamma-synthase: I3V23_02645; O-succinylhomoserine sulfhydrylase: metZ (I3V23_04550).
Indole-3-acetaldehyde <=> Indole-3-acetate. Indole-3-acetaldehyde + NAD+ + H2O <=> Indole-3-acetate + NADH + H+ (R02678, EC 1.2.1.3). Catalysed by aldehyde dehydrogenase (NAD+): I3V23_06945.
(Indol-3-yl)acetamide <=> Indole-3-acetate. (Indol-3-yl)acetamide + H2O <=> Indole-3-acetate + Ammonia (R03096, EC 3.5.1.4). Catalysed by amidase: I3V23_09950.
L-Formylkynurenine <=> Formylanthranilate. L-Formylkynurenine + H2O <=> Formylanthranilate + L-Alanine (R03936, EC 3.7.1.3). Catalysed by kynureninase: kynU.
Anthranilate <=> L-Kynurenine. L-Kynurenine + H2O <=> Anthranilate + L-Alanine (R00987, EC 3.7.1.3). Catalysed by kynureninase: kynU.
3-Hydroxyanthranilate <=> Cinnavalininate. 2 3-Hydroxyanthranilate + 4 Oxygen <=> Cinnavalininate + 2 Superoxide + 2 Hydrogen peroxide + 2 H+ (R02670, EC 1.11.1.21). Catalysed by catalase-peroxidase: katG.
Nicotinate D-ribonucleotide <=> Nicotinate. Nicotinate D-ribonucleotide + Diphosphate + ADP + Orthophosphate <=> Nicotinate + 5-Phospho-alpha-D-ribose 1-diphosphate + ATP + H2O + H+ (R01724, EC 6.3.4.21). Catalysed by nicotinate phosphoribosyltransferase: pncB (I3V23_07460).
Nicotinate <=> Nicotinamide. Nicotinamide + H2O <=> Nicotinate + Ammonia (R01268, EC 3.5.1.19). Catalysed by nicotinamidase/pyrazinamidase: pncA (I3V23_07470).
Nicotinate D-ribonucleotide <=> Deamino-NAD+. Deamino-NAD+ + H2O <=> AMP + Nicotinate D-ribonucleotide (R03004, EC 3.6.1.22, 3.6.1.9). Catalysed by NAD+ diphosphatase: nudC (I3V23_07225); nucleoside triphosphate diphosphatase: mazG.
Nicotinate D-ribonucleotide <=> Nicotinate D-ribonucleoside. Nicotinate D-ribonucleotide + H2O <=> Nicotinate D-ribonucleoside + Orthophosphate (R03346, EC 3.1.3.5). Catalysed by 5'/3'-nucleotidase: surE.
Nicotinate D-ribonucleoside <=> Nicotinate. Nicotinate D-ribonucleoside + Orthophosphate <=> Nicotinate + alpha-D-Ribose 1-phosphate + H+ (R02295, EC 2.4.2.1). Catalysed by purine-nucleoside phosphorylase: I3V23_11230.
NAD+ <=> NADP+. ATP + NAD+ <=> ADP + NADP+ (R00104, EC 2.7.1.23). Catalysed by NAD+ kinase: I3V23_12240.
NAD+ <=> NADP+. NADPH + NAD+ + H+ <=> NADP+ + NADH + H+ (R13176, EC 7.1.1.1). Catalysed by proton-translocating NAD(P)+ transhydrogenase subunit alpha: I3V23_05590; proton-translocating NAD(P)+ transhydrogenase subunit beta: I3V23_05585.
dGDP <=> dGTP. dGTP + Pyruvate <=> dGDP + Phosphoenolpyruvate (R01858, EC 2.7.1.40). Catalysed by pyruvate kinase: pyk.
dGDP <=> dGMP. ATP + dGMP <=> ADP + dGDP (R02090, EC 2.7.4.8). Catalysed by guanylate kinase: gmk.
dCDP <=> dCMP. ATP + dCMP <=> ADP + dCDP (R01665, EC 2.7.4.25). Catalysed by CMP/dCMP kinase: I3V23_10855.
L-Alanine <=> D-Alanine (R00401, EC 5.1.1.1). Catalysed by alanine racemase: alr (I3V23_03810).
2,3-Dihydroxytoluene <=> 2-Hydroxy-6-keto-2,4-heptadienoate. 2,3-Dihydroxytoluene + Oxygen <=> 2-Hydroxy-6-keto-2,4-heptadienoate (R04089, EC 1.13.11.2). Catalysed by catechol 2,3-dioxygenase: I3V23_11285.
Formate <=> CO2. Formate + NAD+ <=> H+ + CO2 + NADH (R00519, EC 1.17.1.9). Catalysed by formate dehydrogenase major subunit: fdhF (I3V23_04430); formate dehydrogenase iron-sulfur subunit: I3V23_04435; formate dehydrogenase subunit delta: I3V23_04420; formate dehydrogenase subunit gamma: I3V23_04440.
4-Guanidinobutanamide <=> 4-Guanidinobutanoate. 4-Guanidinobutanamide + H2O <=> 4-Guanidinobutanoate + Ammonia (R03180, EC 3.5.1.4). Catalysed by amidase: I3V23_09950.
D-Arginine <=> 5-Guanidino-2-oxopentanoate. D-Arginine + 2-Oxo acid <=> 5-Guanidino-2-oxopentanoate + D-Amino acid (R02924, EC 2.6.1.21). Catalysed by D-alanine transaminase: I3V23_08535.
Indole <=> L-Tryptophan. L-Serine + Indole <=> L-Tryptophan + H2O (R00674, EC 4.2.1.20). Catalysed by tryptophan synthase alpha chain: I3V23_06605; tryptophan synthase beta chain: trpB.
3-Dehydroshikimate <=> Shikimate. Shikimate + NAD+ <=> 3-Dehydroshikimate + NADH + H+ (R06847, EC 1.1.1.24). Catalysed by quinate/shikimate dehydrogenase (NAD+): I3V23_07580.
Pyridoxal phosphate <=> Pyridoxamine phosphate. Pyridoxamine phosphate + H2O + Oxygen <=> Pyridoxal phosphate + Ammonia + Hydrogen peroxide (R00277, EC 1.4.3.5). Catalysed by pyridoxamine 5'-phosphate oxidase: pdxH.
2-Dehydro-3-deoxy-D-gluconate <=> (4S)-4,6-Dihydroxy-2,5-dioxohexanoate. 2-Dehydro-3-deoxy-D-gluconate + NAD+ <=> (4S)-4,6-Dihydroxy-2,5-dioxohexanoate + NADH + H+ (R01542, EC 1.1.1.127). Catalysed by 2-dehydro-3-deoxy-D-gluconate 5-dehydrogenase: kduD (I3V23_05500).
O-Phospho-L-serine <=> L-Cysteine. O-Phospho-L-serine + Hydrogen sulfide <=> L-Cysteine + Orthophosphate (R07274, EC 2.5.1.47). Catalysed by cysteine synthase: I3V23_01990.
Thymine <=> Thymidine. Thymidine + Orthophosphate <=> Thymine + 2-Deoxy-D-ribose 1-phosphate (R01570, EC 2.4.2.4). Catalysed by thymidine phosphorylase: I3V23_12265.
Thymidine <=> dTMP. ATP + Thymidine <=> ADP + dTMP (R01567, EC 2.7.1.21). Catalysed by thymidine kinase: I3V23_05925.
dTTP <=> dTMP. dTTP + H2O <=> dTMP + Diphosphate (R11323, EC 3.6.1.9, 3.6.1.-). Catalysed by nucleoside triphosphate diphosphatase: mazG; nucleoside triphosphate pyrophosphatase: maf.
Thymidine <=> dTMP. dTMP + H2O <=> Thymidine + Orthophosphate (R01569, EC 3.1.3.5, 3.1.3.89). Catalysed by 5'/3'-nucleotidase: surE; 5'-nucleotidase: I3V23_09835.
Biotin <=> Biotinyl-5'-AMP. ATP + Biotin <=> Diphosphate + Biotinyl-5'-AMP (R01074, EC 6.3.4.15). Catalysed by BirA family transcriptional regulator, biotin operon repressor / biotin---[acetyl-CoA-carboxylase] ligase: I3V23_04910.
Biotinyl-5'-AMP <=> Holo-[carboxylase]. Biotinyl-5'-AMP + Apo-[carboxylase] <=> AMP + Holo-[carboxylase] (R05145, EC 6.3.4.15). Catalysed by BirA family transcriptional regulator, biotin operon repressor / biotin---[acetyl-CoA-carboxylase] ligase: I3V23_04910.
(S)-Allantoin <=> (R)(-)-Allantoin (R03925, EC 5.1.99.3). Catalysed by allantoin racemase: I3V23_12680.
(S)-Ureidoglycine <=> (S)-Ureidoglycolate. (S)-Ureidoglycine + H2O <=> (S)-Ureidoglycolate + Ammonia (R05554, EC 3.5.3.26). Catalysed by (S)-ureidoglycine aminohydrolase: I3V23_01495.
(S)-Ureidoglycolate <=> Urea. (S)-Ureidoglycolate <=> Glyoxylate + Urea (R00776, EC 4.3.2.3). Catalysed by ureidoglycolate lyase: I3V23_01500.
Urea-1-carboxylate <=> CO2. Urea-1-carboxylate + H2O <=> 2 CO2 + 2 Ammonia (R00005, EC 3.5.1.54). Catalysed by allophanate hydrolase: I3V23_06755.
Urea <=> HCO3-. Urea + 2 H2O <=> HCO3- + 2 Ammonia (R13420, EC 3.5.1.5). Catalysed by urease subunit alpha: ureC (I3V23_01475); urease subunit beta: I3V23_01470; urease subunit gamma: I3V23_01460.
HCO3- <=> CO2. HCO3- + H+ <=> CO2 + H2O (R10092, EC 4.2.1.1). Catalysed by carbonic anhydrase: I3V23_10160.
Maltose <=> D-Glucose. Maltose + H2O <=> 2 D-Glucose (R00028, EC 3.2.1.20). Catalysed by alpha-glucosidase: I3V23_03230.
4a-Hydroxytetrahydrobiopterin <=> Dihydrobiopterin. 4a-Hydroxytetrahydrobiopterin <=> Dihydrobiopterin + H2O (R04734, EC 4.2.1.96). Catalysed by 4a-hydroxytetrahydrobiopterin dehydratase: I3V23_09745.
Tetrahydrobiopterin <=> 7,8-Dihydrobiopterin. Tetrahydrobiopterin + NADP+ <=> 7,8-Dihydrobiopterin + NADPH + H+ (R11765, EC 1.5.1.3). Catalysed by dihydrofolate reductase: I3V23_05670.
Naringenin <=> Naringenin 7-O-beta-D-glucoside. Naringenin 7-O-beta-D-glucoside + H2O <=> Naringenin + beta-D-Glucose (R13081, EC 3.2.1.21). Catalysed by beta-glucosidase: I3V23_03255.
1-Hydroxy-1,2-dihydrolycopene <=> 3,4-Dihydroanhydrorhodovibrin. 1-Hydroxy-1,2-dihydrolycopene + S-Adenosyl-L-methionine <=> 3,4-Dihydroanhydrorhodovibrin + S-Adenosyl-L-homocysteine (R07527, EC 2.1.1.210). Catalysed by demethylspheroidene O-methyltransferase: I3V23_09380.
3,4-Dihydroanhydrorhodovibrin <=> 3',4'-Dihydrorhodovibrin. 3,4-Dihydroanhydrorhodovibrin + H2O <=> 3',4'-Dihydrorhodovibrin (R07528, EC 4.2.1.131). Catalysed by carotenoid 1,2-hydratase: I3V23_09365.
3',4'-Dihydrorhodovibrin <=> 3,4,3',4'-Tetrahydrospirilloxanthin. 3',4'-Dihydrorhodovibrin + S-Adenosyl-L-methionine <=> 3,4,3',4'-Tetrahydrospirilloxanthin + S-Adenosyl-L-homocysteine (R07529, EC 2.1.1.210). Catalysed by demethylspheroidene O-methyltransferase: I3V23_09380.
Spirilloxanthin <=> 2-Ketospirilloxanthin. Spirilloxanthin + 2 Oxygen + 4 Reduced ferredoxin + 4 H+ <=> 2-Ketospirilloxanthin + 3 H2O + 4 Oxidized ferredoxin (R07525, EC 1.14.15.9). Catalysed by spheroidene monooxygenase: I3V23_09560.
2-Ketospirilloxanthin <=> 2,2'-Diketospirilloxanthin. 2-Ketospirilloxanthin + 2 Oxygen + 4 Reduced ferredoxin + 4 H+ <=> 2,2'-Diketospirilloxanthin + 3 H2O + 4 Oxidized ferredoxin (R07526, EC 1.14.15.9). Catalysed by spheroidene monooxygenase: I3V23_09560.
(2R)-3-Sulfolactate <=> 3-Sulfopyruvate. (2R)-3-Sulfolactate + NADP+ <=> 3-Sulfopyruvate + NADPH + H+ (R07137, EC 1.1.1.338). Catalysed by (2R)-3-sulfolactate dehydrogenase (NADP+): I3V23_00805, I3V23_10955.
(S)-4-Hydroxymandelonitrile <=> Dhurrin. Dhurrin + H2O <=> (S)-4-Hydroxymandelonitrile + beta-D-Glucose (R10035, EC 3.2.1.21). Catalysed by beta-glucosidase: I3V23_03255.
S-(Hydroxymethyl)glutathione <=> S-Formylglutathione. S-(Hydroxymethyl)glutathione + NAD+ <=> S-Formylglutathione + NADH + H+ (R06983, EC 1.1.1.284). Catalysed by S-(hydroxymethyl)glutathione dehydrogenase / alcohol dehydrogenase: I3V23_03905.
S-Formylglutathione <=> Formate. S-Formylglutathione + H2O <=> Formate + Glutathione (R00527, EC 3.1.2.12). Catalysed by S-formylglutathione hydrolase: fghA (I3V23_03910).
N-Methyl-L-glutamate <=> Formaldehyde. N-Methyl-L-glutamate + Acceptor + H2O <=> L-Glutamate + Formaldehyde + Reduced acceptor (R00609, EC 1.5.99.5). Catalysed by methylglutamate dehydrogenase subunit A: I3V23_11715; methylglutamate dehydrogenase subunit B: I3V23_11710; methylglutamate dehydrogenase subunit C: I3V23_11705.
Molybdoenzyme molybdenum cofactor <=> Guanylyl molybdenum cofactor. Molybdoenzyme molybdenum cofactor + GTP <=> Guanylyl molybdenum cofactor + Diphosphate (R11581, EC 2.7.7.77). Catalysed by molybdenum cofactor guanylyltransferase: mobA (I3V23_08290).
Molybdoenzyme molybdenum cofactor <=> Cytidylyl molybdenum cofactor. Molybdoenzyme molybdenum cofactor + CTP <=> Cytidylyl molybdenum cofactor + Diphosphate (R11582, EC 2.7.7.76). Catalysed by molybdenum cofactor cytidylyltransferase: I3V23_03770.
5-Oxoproline <=> L-Glutamate. ATP + 5-Oxoproline + 2 H2O <=> ADP + Orthophosphate + L-Glutamate (R00251, EC 3.5.2.9). Catalysed by 5-oxoprolinase (ATP-hydrolysing) subunit A: I3V23_06750.
Propanoate <=> Propanoyl-CoA. ATP + Propanoate + CoA <=> AMP + Diphosphate + Propanoyl-CoA (R00925, EC 6.2.1.1, 6.2.1.17). Catalysed by acetyl-CoA synthetase: acs; propionyl-CoA synthetase: I3V23_12255.
myo-Inositol 4-phosphate <=> myo-Inositol. myo-Inositol 4-phosphate + H2O <=> myo-Inositol + Orthophosphate (R01186, EC 3.1.3.25). Catalysed by myo-inositol-1(or 4)-monophosphatase: I3V23_06105, I3V23_08200.
4-Aminobutyraldehyde <=> 4-Aminobutanoate. 4-Aminobutyraldehyde + NADP+ + H2O <=> 4-Aminobutanoate + NADPH + H+ (R01986, EC 1.2.1.3). Catalysed by aldehyde dehydrogenase (NAD+): I3V23_06945.
4-Aminobutyraldehyde <=> 4-Aminobutanoate. 4-Aminobutyraldehyde + NAD+ + H2O <=> 4-Aminobutanoate + NADH + H+ (R02549, EC 1.2.1.3). Catalysed by aldehyde dehydrogenase (NAD+): I3V23_06945.
3,4-Dihydroxymandelaldehyde <=> 3,4-Dihydroxyphenylethyleneglycol. 3,4-Dihydroxyphenylethyleneglycol + NAD+ <=> 3,4-Dihydroxymandelaldehyde + NADH + H+ (R04880, EC 1.1.1.1). Catalysed by S-(hydroxymethyl)glutathione dehydrogenase / alcohol dehydrogenase: I3V23_03905.
Creatine <=> Sarcosine. Creatine + H2O <=> Sarcosine + Urea (R01566, EC 3.5.3.3). Catalysed by creatinase: I3V23_11635.
L-Glutamate 5-semialdehyde <=> L-Glutamate. L-Glutamate 5-semialdehyde + NAD+ + H2O <=> L-Glutamate + NADH + H+ (R00245, EC 1.2.1.88). Catalysed by RHH-type transcriptional regulator, proline utilization regulon repressor / proline dehydrogenase / delta 1-pyrroline-5-carboxylate dehydrogenase: putA.
3'-Phosphoadenylyl sulfate <=> Adenylyl sulfate. 3'-Phosphoadenylyl sulfate + H2O <=> Adenylyl sulfate + Orthophosphate (R00508, EC 3.1.3.7). Catalysed by 3'(2'), 5'-bisphosphate nucleotidase: cysQ (I3V23_09225).
Galactitol <=> D-Tagatose. Galactitol + NAD+ <=> D-Tagatose + NADH + H+ (R02928, EC 1.1.1.16). Catalysed by galactitol 2-dehydrogenase / sorbitol dehydrogenase: I3V23_06200.
UDP-L-arabinose <=> UDP-L-arabinofuranose (R09009, EC 5.4.99.9). Catalysed by UDP-galactopyranose mutase: I3V23_08710.
sn-Glycerol 3-phosphate <=> Glycerone phosphate. sn-Glycerol 3-phosphate + NAD+ <=> Glycerone phosphate + NADH + H+ (R00842, EC 1.1.1.94). Catalysed by glycerol-3-phosphate dehydrogenase (NAD(P)+): I3V23_09860.
sn-Glycerol 3-phosphate <=> Glycerone phosphate. sn-Glycerol 3-phosphate + NADP+ <=> Glycerone phosphate + NADPH + H+ (R00844, EC 1.1.1.94). Catalysed by glycerol-3-phosphate dehydrogenase (NAD(P)+): I3V23_09860.
sn-Glycerol 3-phosphate <=> Glycerol. ATP + Glycerol <=> ADP + sn-Glycerol 3-phosphate (R00847, EC 2.7.1.30). Catalysed by glycerol kinase: glpK (I3V23_07515), glpK (I3V23_09070).
sn-Glycerol 3-phosphate <=> Glycerone phosphate. sn-Glycerol 3-phosphate + FAD <=> Glycerone phosphate + FADH2 (R00848, EC 1.1.5.3). Catalysed by glycerol-3-phosphate dehydrogenase: glpD (I3V23_07505), glpD (I3V23_09105).
sn-Glycerol 3-phosphate <=> 1-Acyl-sn-glycerol 3-phosphate. Acyl phosphate + sn-Glycerol 3-phosphate <=> 1-Acyl-sn-glycerol 3-phosphate + Orthophosphate (R12241, EC 2.3.1.275). Catalysed by acyl phosphate:glycerol-3-phosphate acyltransferase: plsY (I3V23_07380).
1,2-Diacyl-sn-glycerol <=> Phosphatidate. ATP + 1,2-Diacyl-sn-glycerol <=> ADP + Phosphatidate (R02240, EC 2.7.1.107). Catalysed by diacylglycerol kinase (ATP): I3V23_09155.
N-Acetyl-D-glucosamine 6-phosphate <=> D-Glucosamine 6-phosphate. N-Acetyl-D-glucosamine 6-phosphate + H2O <=> D-Glucosamine 6-phosphate + Acetate (R02059, EC 3.5.1.25). Catalysed by N-acetylglucosamine-6-phosphate deacetylase: nagA (I3V23_00735).
5-Dehydro-4-deoxy-D-glucuronate <=> (4S)-4,6-Dihydroxy-2,5-dioxohexanoate (R04383, EC 5.3.1.17). Catalysed by 4-deoxy-L-threo-5-hexosulose-uronate ketol-isomerase: kduI (I3V23_05505).
CDP-diacylglycerol <=> Phosphatidylglycerophosphate. CDP-diacylglycerol + sn-Glycerol 3-phosphate <=> CMP + Phosphatidylglycerophosphate (R01801, EC 2.7.8.5). Catalysed by CDP-diacylglycerol---glycerol-3-phosphate 3-phosphatidyltransferase: pgsA (I3V23_07425).
Phosphatidylglycerophosphate <=> Phosphatidylglycerol. Phosphatidylglycerophosphate + H2O <=> Phosphatidylglycerol + Orthophosphate (R02029, EC 3.1.3.27). Catalysed by phosphatidylglycerophosphatase A: I3V23_02815.
